One subsystem of LPL_RA3 (Devlin-Moyer/macaw), a genome-scale metabolic model of Lactiplantibacillus plantarum WCFS1: 27 reactions and 30 genes.

1. ATP:L-methionine S-adenosyltransferase, EC 2.5.1.6
   Orthophosphate + Diphosphate + S-Adenosyl-L-methionine <=> H2O + ATP + L-Methionine  (system)
   Genes: lp_1301

2. S-Adenosyl-L-methionine:L-homocysteine S-methyltransferase, EC 2.1.1.10
   S-Adenosyl-L-methionine + L-Homocysteine <=> S-Adenosyl-L-homocysteine + L-Methionine  (system)
   Genes: lp_1374 or lp_1298

3. S-Adenosyl-L-homocysteine homocysteinylribohydrolase, EC 3.2.2.9
   H2O + S-Adenosyl-L-homocysteine <=> Adenine + S-Ribosyl-L-homocysteine  (system)
   Genes: lp_2181

4. methylthioadenosine methylthioribohydrolase, EC 3.2.2.9, 3.2.2.16
   H2O + 5'-Methylthioadenosine <=> Adenine + 5-Methylthio-D-ribose  (system)
   Genes: lp_2181

5. S-(5-deoxy-D-ribos-5-yl)-L-homocysteine homocysteine-lyase [(4S)-4,5-dihydroxypentan-2,3-dione-forming], EC 4.4.1.21
   S-Ribosyl-L-homocysteine <=> L-Homocysteine + (S)-4,5-Dihydroxypentane-2,3-dione  (system)
   Genes: lp_0774

6. 5-Methyltetrahydrofolate:L-homocysteine S-methyltransferase, EC 2.1.1.13
   L-Homocysteine + 5-Methyltetrahydrofolate <=> L-Methionine + Tetrahydrofolate  (system)
   Genes: lp_1374

7. L-methionine methanethiol-lyase (deaminating;2-oxobutanoate-forming), EC 4.4.1.11
   H2O + L-Methionine => Ammonia + 2-Oxobutanoate + Methanethiol  (system)
   Genes: lp_0255 or lp_2634

8. 2-aminobutanoate:2-oxoglutarate aminotransferase, EC 2.6.1.42
   2-Oxoglutarate + (S)-2-Aminobutanoate <=> L-Glutamate + 2-Oxobutanoate  (system)
   Genes: lp_2390

9. L-cysteate:2-oxoglutarate aminotransferase, EC 2.6.1.1
   2-Oxoglutarate + L-Cysteate <=> L-Glutamate + 3-Sulfopyruvate  (system)
   Genes: lp_1739 or lp_1410

10. 3-sulfino-L-alanine:2-oxoglutarate aminotransferase, EC 2.6.1.1
   2-Oxoglutarate + 3-Sulfino-L-alanine <=> L-Glutamate + 3-Sulfinylpyruvate  (system)
   Genes: lp_1739 or lp_1410

11. 2-keto-4-methylthiobutyrate transamination, EC 2.6.1.5, 2.6.1.57
   L-Glutamate + 4-Methylthio-2-oxobutanoic acid <=> 2-Oxoglutarate + L-Methionine  (system)
   Genes: lp_0339

12. L-cysteine:2-oxoglutarate aminotransferase, EC 2.6.1.1
   2-Oxoglutarate + L-Cysteine <=> Glutamate + Mercaptopyruvate  (system)
   Genes: lp_1739 or lp_1410

13. 3-Mercaptolactate:NAD+ oxidoreductase, EC 1.1.1.27
   NADH + H+ + Mercaptopyruvate => NAD+ + 3-Mercaptolactate  (system)
   Genes: lp_0537 or lp_1101 or lp_0350 or lp_2349 or lp_1245

14. 5-Methyltetrahydropteroyltri-L-glutamate:L-homocysteine S-methyltransferase, EC 2.1.1.14
   L-Homocysteine + 5-Methyltetrahydropteroyltri-L-glutamate <=> L-Methionine + Tetrahydropteroyltri-L-glutamate  (system)
   Genes: lp_1375 or lp_3283

15. L-glutamate:2-aminobutanoate gamma-ligase (ADP-forming), EC 6.3.2.2
   ATP + L-Glutamate + (S)-2-Aminobutanoate <=> ADP + Orthophosphate + gamma-L-Glutamyl-L-2-aminobutyrate  (system)
   Genes: lp_2324

16. (2R)-3-sulfolactate:NAD+ oxidoreductase, EC 1.1.1.37, 1.1.1.337
   NAD+ + (2R)-3-Sulfolactate <=> NADH + H+ + 3-Sulfopyruvate  (system)
   Genes: lp_0537 or lp_1101 or lp_0350 or lp_2349 or lp_1245 or lp_3150 or lp_1082

17. L-cystathionine L-homocysteine-lyase (deaminating; pyruvate-forming), EC 4.4.1.8
   H2O + L-Cystathionine <=> Ammonia + Pyruvate + L-Homocysteine  (system)
   Genes: lp_3517 or lp_0255 or lp_2634 or lp_2888 or lp_2751

18. L-cysteine hydrogen-sulfide-lyase (deaminating; pyruvate-forming), EC 4.4.1.1, 4.4.1.8, 4.4.1.28
   H2O + L-Cysteine <=> Ammonia + Pyruvate + Hydrogen sulfide  (system)
   Genes: lp_3517 or lp_0255 or lp_2634 or lp_2888 or lp_2751

19. O3-acetyl-L-serine:hydrogen-sulfide 2-amino-2-carboxyethyltransferase;, EC 2.5.1.47, 2.5.1.65
   Hydrogen sulfide + O-Acetyl-L-serine <=> Acetate + L-Cysteine  (system)
   Genes: lp_0256

20. O-acetyl-L-homoserine:hydrogen sulfide S-(3-amino-3-carboxypropyl)transferase;, EC 2.5.1.49
   Hydrogen sulfide + O-Acetyl-L-homoserine <=> Acetate + L-Homocysteine  (system)
   Genes: lp_2634 or lp_2536

21. O3-acetyl-L-serine:L-homocysteine S-(2-amino-2-carboxyethyl)transferase, EC 2.5.1.134
   L-Homocysteine + O-Acetyl-L-serine <=> Acetate + L-Cystathionine  (system)
   Genes: lp_0256

22. O4-succinyl-L-homoserine:hydrogen sulfide S-(3-amino-3-carboxypropyl)transferase;, EC 2.5.1.48, 2.5.1.-
   Hydrogen sulfide + O-Succinyl-L-homoserine <=> Succinate + L-Homocysteine  (system)
   Genes: lp_2634

23. acetyl-CoA:L-serine O-acetyltransferase, EC 2.3.1.30
   Acetyl-CoA + L-Serine <=> CoA + O-Acetyl-L-serine  (system)
   Genes: lp_0254

24. L-serine hydro-lyase, EC 4.3.1.17
   L-Serine => H2O + Dehydroalanine  (system)
   Genes: lp_0506

25. Succinyl-CoA:L-homoserine O-succinyltransferase, EC 2.3.1.46
   Succinyl-CoA + L-Homoserine <=> CoA + O-Succinyl-L-homoserine  (system)
   Genes: lp_2537

26. L-methionine:oxidized-thioredoxin S-oxidoreductase, EC 1.8.4.13, 1.8.4.14
   Thioredoxin + L-Methionine S-oxide => H2O + L-Methionine + Thioredoxin disulfide  (system)
   Genes: lp_2330

27. L-Cystine L-Cysteine-lyase (deaminating), EC 4.4.1.1, 4.4.1.8
   H2O + L-Cystine => Ammonia + Pyruvate + Thiocysteine  (system)
   Genes: lp_3517 or lp_0255 or lp_2634 or lp_2888 or lp_2751

Genes: lp_1301, lp_2181, lp_0254, lp_0506, lp_1374, lp_1298, lp_0255, lp_2634, lp_3517, lp_2888, lp_2751, lp_1739, lp_1410, lp_0256, lp_2536, lp_0774, lp_2537, lp_2330, lp_0537, lp_1101, lp_0350, lp_2349, lp_1245, lp_1375, lp_3283, lp_3150, lp_1082, lp_0339, lp_2390, lp_2324

Subsystem: Cysteine and methionine metabolism